Sphingolipid metabolism in an organism or community that the file does not name
Subsystem of BC04_62 (blhansen/GEM_method_review), a genome-scale metabolic model of an organism or community that the file does not name. It holds 18 reactions and 23 genes.
The model file names no subsystems; reactions are grouped by the subsystem or pathway that their identifiers have in BiGG, VMH, KEGG or MetaCyc, so a group may be only a fragment of its pathway.

1. Beta-1,4 N-acetylgalactosaminyltransferase (GALGT1)
   beta-D-galactosyl-(1->4)-beta-D-glucosyl-(1<->1)-N-acylsphingosine + UDP-N-acetyl-D-galactosamine(2-) → GA2 + H+ + UDP(3-)  (Golgi apparatus)
   Genes: HGNC:4117

2. Beta-1,3-galactosyltransferase 4 (B3GALT41g)
   GA2 + UDP-D-galactose(2-) → gibberellin A1(1-) + H+ + UDP(3-)  (Golgi apparatus)
   Genes: HGNC:919

3. CMP-N-acetylneuraminate-beta-galactosamide-alpha-2,3-sialyltransferase, Golgi apparatus (ST3GAL21g)
   CMP-N-acetyl-beta-neuraminate(2-) + gibberellin A1(1-) → CMP(2-) + alpha-Neu5Ac-(2->3)-beta-D-Gal-(1->3)-beta-D-GalNAc-(1->4)-beta-D-Gal-(1->4)-beta-D-Glc-(1<->1')-Cer  (Golgi apparatus)
   Genes: HGNC:10863

4. Alpha-N-acetylgalactosaminide alpha-2,6-sialyltransferase 3 (ST6GALNAC31)
   CMP-N-acetyl-beta-neuraminate(2-) + alpha-Neu5Ac-(2->3)-beta-D-Gal-(1->3)-beta-D-GalNAc-(1->4)-beta-D-Gal-(1->4)-beta-D-Glc-(1<->1')-Cer → CMP(2-) + alpha-N-acetylneuraminosyl-(2->3)-beta-D-galactosyl-(1->3)-N-acetyl-beta-D-galactosaminyl-(1->4)-[alpha-N-acetylneuraminosyl-(2->3)]-beta-D-galactosyl-(1->4)-beta-D-glucosyl-(1<->1')-N-acylsphingosine  (Golgi apparatus)
   Genes: HGNC:19342 or HGNC:19343 or HGNC:23364

5. Beta-galactoside alpha-2,3-sialyltransferase (ST8SIA53g)
   CMP-N-acetyl-beta-neuraminate(2-) + alpha-N-acetylneuraminosyl-(2->3)-beta-D-galactosyl-(1->3)-N-acetyl-beta-D-galactosaminyl-(1->4)-[alpha-N-acetylneuraminosyl-(2->3)]-beta-D-galactosyl-(1->4)-beta-D-glucosyl-(1<->1')-N-acylsphingosine → CMP(2-) + alpha-Neu5Ac-(2->8)-alpha-Neu5Ac-(2->3)-beta-Gal-(1->3)-beta-GalNAc-(1->4)-[alpha-Neu5Ac-(2->3)]-beta-Gal-(1->4)-beta-Glc-(1<->1')-Cer  (Golgi apparatus)
   Genes: HGNC:17827

6. Glucosylceramidase (GBA)
   D-glucosyl-N-acylsphingosine + H2O → N-acylsphingosine + D-glucopyranose  (cytoplasm)
   Genes: HGNC:4177

7. Beta-galactosidase (GLB1)
   beta-D-galactosyl-(1->4)-beta-D-glucosyl-(1<->1)-N-acylsphingosine + H2O → D-galactose + D-glucosyl-N-acylsphingosine  (lysosome)
   Genes: (HGNC:4122 and HGNC:4298 and HGNC:7758 and HGNC:9251) or (HGNC:4298 and HGNC:9251)

8. Glucosylceramidase (GBAl)
   D-glucosyl-N-acylsphingosine + H2O → N-acylsphingosine + D-glucopyranose  (lysosome)
   Genes: HGNC:4177

9. N-acylsphingosine amidohydrolase (ASAH1)
   N-acylsphingosine + H2O → fatty acid anion + sphingosine(1+)  (lysosome)
   Genes: HGNC:735

10. sphingosine kinase 2 (SPHK21c), EC 2.7.1.91
   ATP(4-) + sphingosine(1+) → ADP(3-) + H+ + sphingosine 1-phosphate(1-)  (cytoplasm)
   Genes: HGNC:11240 or HGNC:18859

11. Ceramide glucosyltransferase (UGCG)
   N-acylsphingosine + UDP-D-glucose(2-) → D-glucosyl-N-acylsphingosine + H+ + UDP(3-)  (endoplasmic reticulum)
   Genes: HGNC:12524

12. S-Adenosyl-L-methionine:methylethanolamine phosphate N-methyltransferase Glycerophospholipid metabolism EC:2.1.1.103 (r0788)
   N-methylethanolaminium phosphate(1-) + S-adenosyl-L-methionine ⇌ N,N-dimethylethanolamine phosphate + S-adenosyl-L-homocysteine + 2 H+  (cytoplasm)

13. S-Adenosyl-L-methionine:phosphodimethylethanolamine N-methyltransferase Glycerophospholipid metabolism EC:2.1.1.103 (r0789)
   N,N-dimethylethanolamine phosphate + S-adenosyl-L-methionine ⇌ S-adenosyl-L-homocysteine + choline phosphate(1-)  (cytoplasm)

14. dihydroceramide desaturase (DHCRD2)
   dihydroceramide + FAD → N-acylsphingosine + FADH2(2-)  (cytoplasm)
   Genes: HGNC:13709 or HGNC:13709 or HGNC:20113

15. dihydrosphingosine N-acyltransferase (DSAT)
   fatty acyl-CoA + sphinganine(1+) → coenzyme A(4-) + dihydroceramide + 5 H+  (cytoplasm)

16. RE2675 (RE2675C)
   dihydroceramide + H+ + NADH(2-) + dioxygen → N-acylsphingosine + 2 H2O + NAD(1-)  (cytoplasm)

17. sphingolipid long chain base kinase (sphinganine) (SLCBK1), EC 2.7.1.91
   ATP(4-) + sphinganine(1+) → ADP(3-) + H+ + sphinganine 1-phosphate(1-)  (cytoplasm)
   Genes: HGNC:11240 or HGNC:18859

18. 3-sn-phosphatidate phosphohydrolase Sphingolipid metabolism EC:3.1.3.4 (r0787)
   H2O + sphinganine 1-phosphate(1-) → phosphate + sphinganine(1+)  (cytoplasm)
   Genes: HGNC:17720 or HGNC:19953 or HGNC:9228 or HGNC:9229 or HGNC:9230